# Biosynthesis of unsaturated fatty acids - Alteromonas sp. I4
KEGG pathway alto01040
Organism: Alteromonas sp. I4 (Prokaryotes > Bacteria > other Gammaproteobacteria > Alteromonas)
The steps and any description are KEGG's general ones. This genome's genes are matched to them by orthology.
Only part of this genome's gene assignments is listed here.
Class: Metabolism > Lipid metabolism

## Reactions
  Palmitoyl-CoA => Hexadecanoic acid. Palmitoyl-CoA + H2O <=> CoA + Hexadecanoic acid (R01274, EC 3.1.2.20). Catalysed by acyl-CoA thioesterase II: AltI4_21540.
